Nitrogen metabolism in an organism or community that the file does not name
Subsystem of SRR9205990.asm1 (Gibbons-Lab/2021_microbiome_course_data), a genome-scale metabolic model of an organism or community that the file does not name. It holds 5 reactions and 4 genes.
The model file names no subsystems; reactions are grouped by the subsystem or pathway that their identifiers have in BiGG, VMH, KEGG or MetaCyc, so a group may be only a fragment of its pathway.

reaction | equation | compartment | EC | gene rule | PMID
ALLTN: Allantoinase | Allantoin + H2O => Allantoate + H+ | cytosol | 3.5.2.5 | k141_69_37 | -
GDH1: Glutamate dehydrogenase (NAD) | L-Glutamate + H2O + Nicotinamide adenine dinucleotide <=> 2-Oxoglutarate + 2 H+ + Nicotinamide adenine dinucleotide - reduced + Ammonia | cytosol | 1.4.1.2, 1.4.1.3, 1.4.1.4 | k141_18_35 | -
GLYCL_2: Glycine cleavage system, cytosol | CO2 + 5,10-Methylenetetrahydrofolate + Nicotinamide adenine dinucleotide - reduced + Ammonium => Glycine + Nicotinamide adenine dinucleotide + 5,6,7,8-Tetrahydrofolate | cytosol | 1.4.4.2, 1.8.1.4, 2.1.2.10 | k141_23_128 | -
NHFRBO: NADH:flavorubredoxin oxidoreductase | H+ + Nicotinamide adenine dinucleotide - reduced + 2 Nitric oxide => H2O + Nitrous oxide + Nicotinamide adenine dinucleotide | cytosol | 1.7.1.14 | k141_78_51 | -
UGLYCH: Ureidoglycolate hydrolase | H2O + 2 H+ + (-)-Ureidoglycolate => CO2 + Glyoxylate + 2 Ammonium | cytosol | 3.5.1.116, 3.5.3.19 | - | -

Genes: k141_69_37, k141_18_35, k141_23_128, k141_78_51